Transport, Outer Membrane in an organism or community that the file does not name
Subsystem of NT5002 (franciscozorrilla/melanie_screen_GEMs), a genome-scale metabolic model of an organism or community that the file does not name. It holds 22 reactions and 15 genes.
The model file names no subsystems; reactions are grouped by the subsystem or pathway that their identifiers have in BiGG, VMH, KEGG or MetaCyc, so a group may be only a fragment of its pathway.

- 3-Methylbutanoic acid [extracellular space] ⇌ 3-Methylbutanoic acid [periplasm]. 3-methylbutanoic acid transport via diffusion (extracellular to periplasm), encoded by NZ_CP072256_1_31.
- 4-Hydroxybenzoate [extracellular space] ⇌ 4-Hydroxybenzoate [periplasm]. 4-Hydroxybenzoate transport (extracellular), encoded by NZ_CP072256_1_31.
- Chloramphenicol [periplasm] + H+ [periplasm] → H+ [cytosol] + Chloramphenicol [extracellular space]. Chloramphenicol transport via TolC system, encoded by (NZ_CP072255_1_1454 and NZ_CP072255_1_3719) or (NZ_CP072255_1_1454 and NZ_CP072255_1_1711 and NZ_CP072255_1_3719) or (NZ_CP072255_1_1454 and NZ_CP072255_1_2946 and NZ_CP072255_1_705) or (NZ_CP072255_1_1454 and NZ_CP072255_1_3719 and NZ_CP072255_1_705) or (NZ_CP072255_1_1454 and NZ_CP072255_1_704 and NZ_CP072255_1_705).
- Chromate [extracellular space] ⇌ Chromate [periplasm]. Cromate transport via diffusion (extracellular to periplasm), encoded by NZ_CP072256_1_31.
- Deoxyadenosine [extracellular space] ⇌ Deoxyadenosine [periplasm]. Deoxyadenosine transport via diffusion (extracellular to periplasm), no gene assigned.
- Deoxycytidine [extracellular space] ⇌ Deoxycytidine [periplasm]. Deoxycytidine transport via diffusion (extracellular to periplasm), no gene assigned.
- Doxorubicin [periplasm] + H+ [periplasm] → H+ [cytosol] + Doxorubicin [extracellular space]. Doxorubicin transport via TolC system, encoded by (NZ_CP072255_1_1454 and NZ_CP072255_1_3719) or (NZ_CP072255_1_1454 and NZ_CP072255_1_1711 and NZ_CP072255_1_3719) or (NZ_CP072255_1_1454 and NZ_CP072255_1_2946 and NZ_CP072255_1_705) or (NZ_CP072255_1_1454 and NZ_CP072255_1_3719 and NZ_CP072255_1_705) or (NZ_CP072255_1_1454 and NZ_CP072255_1_704 and NZ_CP072255_1_705).
- Deoxyuridine [extracellular space] ⇌ Deoxyuridine [periplasm]. Deoxyuridine transport via diffusion (extracellular to periplasm), no gene assigned.
- Fe(III)dicitrate [extracellular space] + H+ [periplasm] → H+ [cytosol] + Fe(III)dicitrate [periplasm]. Ferric-dicitrate transport via ton system (extracellular), encoded by NZ_CP072255_1_3969 or (NZ_CP072255_1_2189 and NZ_CP072255_1_3969).
- Fe-enterobactin [extracellular space] + H+ [periplasm] → H+ [cytosol] + Fe-enterobactin [periplasm]. Fe-enterobactin transport via ton system (extracellular), encoded by NZ_CP072255_1_3969 or (NZ_CP072255_1_1182 and NZ_CP072255_1_3969) or (NZ_CP072255_1_3840 and NZ_CP072255_1_3969) or (NZ_CP072255_1_3969 and NZ_CP072255_1_618).
- Fusidic acid [periplasm] + H+ [periplasm] → H+ [cytosol] + Fusidic acid [extracellular space]. Fusidic acid transport via TolC system, encoded by (NZ_CP072255_1_1454 and NZ_CP072255_1_3719) or (NZ_CP072255_1_1454 and NZ_CP072255_1_1711 and NZ_CP072255_1_3719) or (NZ_CP072255_1_1454 and NZ_CP072255_1_2946 and NZ_CP072255_1_705) or (NZ_CP072255_1_1454 and NZ_CP072255_1_3719 and NZ_CP072255_1_705) or (NZ_CP072255_1_1454 and NZ_CP072255_1_704 and NZ_CP072255_1_705).
- Guanine [extracellular space] ⇌ Guanine [periplasm]. Guanine transport via diffusion (extracellular to periplasm), encoded by NZ_CP072256_1_31.
- 4-Hydroxyphenylacetate [extracellular space] ⇌ 4-Hydroxyphenylacetate [periplasm]. 4-hydroxyphenylacetate transport via diffusion (extracellular to periplasm), encoded by NZ_CP072255_1_2882.
- Isobutyrate [extracellular space] ⇌ Isobutyrate [periplasm]. Isobutyrate transport via diffusion (extracellular to periplasm), encoded by NZ_CP072256_1_31.
- H+ [periplasm] + Minocycline [periplasm] → H+ [cytosol] + Minocycline [extracellular space]. Minocycline transport via TolC system, encoded by (NZ_CP072255_1_1454 and NZ_CP072255_1_3719) or (NZ_CP072255_1_1454 and NZ_CP072255_1_1711 and NZ_CP072255_1_3719) or (NZ_CP072255_1_1454 and NZ_CP072255_1_2946 and NZ_CP072255_1_705) or (NZ_CP072255_1_1454 and NZ_CP072255_1_3719 and NZ_CP072255_1_705) or (NZ_CP072255_1_1454 and NZ_CP072255_1_704 and NZ_CP072255_1_705).
- H+ [periplasm] + Salmochelin-S4-Fe-III [extracellular space] → H+ [cytosol] + Salmochelin-S4-Fe-III [periplasm]. Salmochelin S4 Fe III transport via ton system extracellular, encoded by NZ_CP072255_1_3840 or (NZ_CP072255_1_1182 and NZ_CP072255_1_3969) or (NZ_CP072255_1_1285 and NZ_CP072255_1_3969) or (NZ_CP072255_1_3646 and NZ_CP072255_1_3969) or (NZ_CP072255_1_3840 and NZ_CP072255_1_3969).
- Toluene [extracellular space] ⇌ Toluene [periplasm]. Toluene  outer membrane porin transport, encoded by NZ_CP072256_1_31.
- H+ [periplasm] + Tetracycline [periplasm] → H+ [cytosol] + Tetracycline [extracellular space]. Tetracycline transport via TolC system, encoded by (NZ_CP072255_1_1454 and NZ_CP072255_1_3719) or (NZ_CP072255_1_1454 and NZ_CP072255_1_1711 and NZ_CP072255_1_3719) or (NZ_CP072255_1_1454 and NZ_CP072255_1_2946 and NZ_CP072255_1_705) or (NZ_CP072255_1_1454 and NZ_CP072255_1_3719 and NZ_CP072255_1_705) or (NZ_CP072255_1_1454 and NZ_CP072255_1_704 and NZ_CP072255_1_705).
- Novobiocin [extracellular space] ⇌ Novobiocin [periplasm]. Novobiocin transport via diffusion (extracellular to periplasm), spontaneous (no gene).
- H+ [periplasm] + Novobiocin [periplasm] → H+ [cytosol] + Novobiocin [extracellular space]. Novobiocin transport via TolC system, encoded by (NZ_CP072255_1_1454 and NZ_CP072255_1_3719) or (NZ_CP072255_1_1454 and NZ_CP072255_1_1711 and NZ_CP072255_1_3719) or (NZ_CP072255_1_1454 and NZ_CP072255_1_2946 and NZ_CP072255_1_705) or (NZ_CP072255_1_1454 and NZ_CP072255_1_3719 and NZ_CP072255_1_705) or (NZ_CP072255_1_1454 and NZ_CP072255_1_704 and NZ_CP072255_1_705).
- Rifampin [extracellular space] ⇌ Rifampin [periplasm]. Rifampin transport via diffusion (extracellular to periplasm), spontaneous (no gene).
- H+ [periplasm] + Rifampin [periplasm] → H+ [cytosol] + Rifampin [extracellular space]. Rifampin transport via TolC system, encoded by (NZ_CP072255_1_1454 and NZ_CP072255_1_3719) or (NZ_CP072255_1_1454 and NZ_CP072255_1_1711 and NZ_CP072255_1_3719) or (NZ_CP072255_1_1454 and NZ_CP072255_1_2946 and NZ_CP072255_1_705) or (NZ_CP072255_1_1454 and NZ_CP072255_1_3719 and NZ_CP072255_1_705) or (NZ_CP072255_1_1454 and NZ_CP072255_1_704 and NZ_CP072255_1_705).

Genes: NZ_CP072256_1_31, NZ_CP072255_1_1454, NZ_CP072255_1_3719, NZ_CP072255_1_1711, NZ_CP072255_1_2946, NZ_CP072255_1_705, NZ_CP072255_1_704, NZ_CP072255_1_3969, NZ_CP072255_1_2189, NZ_CP072255_1_1182, NZ_CP072255_1_3840, NZ_CP072255_1_618, NZ_CP072255_1_2882, NZ_CP072255_1_1285, NZ_CP072255_1_3646